SRR9274819.asm1 (Gibbons-Lab/2021_microbiome_course_data), a genome-scale metabolic model of an organism or community that the file does not name: subsystems with one or two reactions
The model file names no subsystems; reactions are grouped by the subsystem or pathway that their identifiers have in BiGG, VMH, KEGG or MetaCyc, so a group may be only a fragment of its pathway.

1. R Propane 1 2 diol dehydratase
   (R)-Propane-1,2-diol -> H2O + Propanal  (cytosol)
Subsystem: 1 2 Propanediol Catabolism

1. 2-dehydropantoate formaldehyde-lyase (3-methyl-2-oxobutanoate-forming), EC 2.1.2.11, 4.1.2.12
   2-Dehydropantoate <-> 3-Methyl-2-oxobutanoate + Formaldehyde  (cytosol)
Subsystem: Pantothenate and CoA biosynthesis

1. 2 succinyl 6 hydroxy 2 4 cyclohexadiene 1 carboxylate synthase, EC 2.2.1.9, 2.5.1.64, 4.1.1.71, 4.1.3.-, 4.2.99.20
   2-Oxoglutarate + H+ + Isochorismate <-> 2-Succinyl-6-hydroxy-2,4-cyclohexadiene-1-carboxylate + CO2 + Pyruvate  (cytosol)
2. R05611
   All-trans-Heptaprenyl diphosphate + Isopentenyl diphosphate -> All-trans-Octaprenyl diphosphate + Diphosphate  (cytosol)
Subsystem: Ubiquinone and other terpenoid-quinone biosynthesis

1. 3-Aminopropanoate 2-oxoglutarate aminotransferase
   2-Oxoglutarate + Beta-Alanine <-> L-Glutamate + Malonate semialdehyde  (cytosol)
   Genes: k141_20_14
2. Aspartate 4-decarboxylase, EC 4.1.1.12
   L-Aspartate + H+ -> L-Alanine + CO2  (cytosol)
   Genes: k141_50_16
Subsystem: Alanine, aspartate and glutamate metabolism

1. 3-oxoadipate CoA-transferase, EC 2.8.3.6
   3-Oxoadipate + Succinyl-CoA -> 3-Oxoadipyl-CoA + Succinate  (cytosol)
Subsystem: Aromatic Compounds Degradation, B Ketoadipate pathway

1. 3-oxoadipyl-CoA thiolase, EC 2.3.1.16, 2.3.1.174
   CoA + 3-Oxoadipyl-CoA -> Acetyl-CoA + Succinyl-CoA  (cytosol)
Subsystem: Benzoate degradation

1. 4-Aminobutyraldehyde:NAD+ oxidoreductase, EC 1.2.1.3
   4-Aminobutanal + H2O + NADP+ <-> 4-Aminobutanoate + 2 H+ + NADPH  (cytosol)
   Genes: k141_36_31
Subsystem: Urea cycle and metabolism of amino groups

1. Aldehyde dehydrogenase  4 hydroxyphenylacetaldehyde  NAD, EC 1.2.1.53
   4-Hydroxyphenylacetaldehyde + H2O + NAD+ <-> 4-Hydroxyphenylacetate + 2 H+ + NADH  (cytosol)
   Genes: k141_36_31
Subsystem: Aromatic Acid Breakdown

1. Phosphoacetylglucosamine mutase, EC 5.4.2.3
   N-Acetyl-D-glucosamine 6-phosphate <-> N-Acetyl-D-glucosamine 1-phosphate  (cytosol)
   Genes: k141_64_23
Subsystem: Aminosugars metabolism

1. O3-Acetyl-L-serine acetate-lyase (adding hydrogen sulfide), cytosol, EC 2.5.1.47
   O-Acetyl-L-serine + Selenide -> Acetate + Selenocysteine  (cytosol)
   Genes: k141_64_54
2. Selenocysteine lyase (nadph)
   NADPH + Selenocysteine -> L-Alanine + NADP+ + Selenide  (cytosol)
   Genes: k141_59_71
Subsystem: Selenoamino acid metabolism

1. Acetoin dehydrogenase
   R Acetoin + CoA + NAD+ -> Acetaldehyde + Acetyl-CoA + H+ + NADH  (cytosol)
   Genes: k141_59_106
Subsystem: Alternate Carbon, Butanediol Metabolism

1. Acylphosphatase (2), EC 3.6.1.7
   Acetyl phosphate + H2O -> Acetate + H+ + Phosphate  (cytosol)
   Genes: k141_1_43
Subsystem: Pyruvate Met

1. 2 aminoethylphosphonate pyruvate transaminase, EC 2.6.1.37
   2-Aminoethylphosphonate + Pyruvate -> Phosphonoacetaldehyde + L-Alanine + H+  (cytosol)
Subsystem: aminophosphonate metabolism

1. 4 amino 5 hydroxymethyl 2 methylpyrimidine synthetase
   5-amino-1-(5-phospho-D-ribosyl)imidazole + H2O -> 4-Amino-5-hydroxymethyl-2-methylpyrimidine + Glycolaldehyde + 0.5 O2 + Phosphate  (cytosol)
   Genes: k141_35_145
Subsystem: Coenzymes and prosthetic groups

1. O-aceytlhomoserine thiol lyase
   O Acetyl L homoserine + Hydrogen sulfide -> Acetate + L-Homocysteine + H+  (cytosol)
   Genes: k141_24_10
Subsystem: Amino acid metabolism: Cysteine and Methionine metabolism

1. Phosphoribosylaminoimidazole carboxylase, EC 4.1.1.21
   5-amino-1-(5-phospho-D-ribosyl)imidazole + CO2 <-> 5-amino-1-(5-phospho-D-ribosyl)imidazole-4-carboxylate + H+  (cytosol)
   Genes: k141_36_25 or k141_36_26 or (k141_36_25 and k141_36_26)
Subsystem: IMP Biosynthesis

1. Branched-chain-amino-acid transaminase
   (S)-3-Methyl-2-oxopentanoate + L-Glutamate <-> 2-Oxoglutarate + L-Isoleucine  (cytosol)
   Genes: k141_59_88
2. D-alanine transaminase, EC 2.6.1.21
   2-Oxoglutarate + D-Alanine <-> D-Glutamate + Pyruvate  (cytosol)
   Genes: k141_6_70
Subsystem: Stickland Reaction

1. Alcohol dehydrogenase  glycerol  NADP, EC 1.1.1.2, 1.1.1.21, 1.1.1.372, 1.1.1.72
   D-Glyceraldehyde + H+ + NADPH <-> Glycerol + NADP+  (cytosol)
   Genes: k141_1_45 or k141_21_5 or k141_23_152 or k141_23_59 or k141_36_43 or k141_63_57
2. D-Glyceraldehyde dehydrogenase, EC 1.2.1.3
   D-Glyceraldehyde + H2O + NAD+ -> (R)-Glycerate + 2 H+ + NADH  (cytosol)
   Genes: k141_36_31
Subsystem: Glycerolipid metabolism

1. ALDH_1
   H2O + (S)-Methylmalonate semialdehyde + NAD+ <-> 2 H+ + Methylmalonate + NADH  (cytosol)
2. GCDH
   Glutaryl-CoA mitochondria <-> Crotonoyl-CoA + CO2 + H+  (cytosol)
Subsystem: Lysine degradation

1. Amidase, EC 3.5.1.4
   Acetamide + H2O -> Acetate + Ammonium  (cytosol)
   Genes: k141_41_62
2. Choline dehydrogenase, EC 1.1.1.1
   Choline + NAD+ -> Betaine aldehyde + H+ + NADH  (cytosol)
   Genes: k141_23_152 or k141_23_59
Subsystem: Other Amino Acid Metabolism

1. Anthranilate synthase 2, EC 4.1.3.27
   Chorismate + Ammonium -> Anthranilate + H2O + H+ + Pyruvate  (cytosol)
   Genes: k141_14_8 or k141_7_20 or (k141_14_8 and k141_7_20)
Subsystem: Phenylalanine, tyrosine and tryptophan biosynthesis

1. B alanine pyruvate aminotransferase, EC 2.6.1.18
   Beta-Alanine + Pyruvate <-> L-Alanine + Malonate semialdehyde  (cytosol)
   Genes: k141_20_14
Subsystem: beta-Alanine metabolism

1. ATP:pantetheine-4'-phosphate adenylyltransferase, EC 2.7.7.3
   ATP + H+ + Pantetheine 4'-phosphate -> Dephospho-CoA + Diphosphate  (cytosol)
   Genes: k141_56_6
Subsystem: Cofactor and Prosthetic Group Biosynthesis, Pantothenate and CoA Biosynthesis

1. Beta glucosidase  periplasmic
   Cellobiose + H2O -> 2 D-Glucose  (periplasm)
   Genes: k141_50_31
Subsystem: Cell Envelope Biosynthesis, Cellulose Metabolism

1. Choline dehydrogenase  FAD dependent, EC 1.1.99.1
   Choline + FAD -> Betaine aldehyde + FADH2  (cytosol)
   Genes: k141_23_183
Subsystem: Other function

1. MNXR26399
   Carbon monoxide + 2 Oxidized ferredoxin + H2O <-> CO2 + 2 Reduced ferredoxin + 2 H+  (cytosol)
Subsystem: Carbon metabolism

1. DABA aminotransferase
   L-2,4-Diaminobutanoate + 2-Oxoglutarate + H+ <-> L-Aspartate 4-semialdehyde + L-Glutamate  (cytosol)
   Genes: k141_20_14
Subsystem: Alternate Carbon and Nitrogen source, Ectoine Metabolism

1. Dihydrofolate reductase (NAD+), EC 1.5.1.3
   7,8-Dihydrofolate + H+ + NADH -> NAD+ + 5,6,7,8-Tetrahydrofolate  (cytosol)
   Genes: k141_23_143
2. Glycine cleavage complex, EC 2.1.2.10
   S Aminomethyldihydrolipoylprotein CH6NS2X + 5,6,7,8-Tetrahydrofolate -> Dihydrolipolprotein H2S2X + 5,10-Methylenetetrahydrofolate + Ammonium  (cytosol)
Subsystem: One carbon pool by folate

1. 2 5 diketo D gluconate reductase
   2,5-diketo-D-gluconate + H+ + NADPH -> 2-Dehydro-D-gluconate + NADP+  (cytosol)
   Genes: k141_1_45
2. Glucoronate dehydrogenase
   D-Glucuronate + H2O + NAD+ <-> D-Glucarate + 2 H+ + NADH  (cytosol)
Subsystem: Alternate Carbon, Ascorbate and Aldarate Metabolism

1. Methionine racemase
   L-Methionine <-> D-Methionine  (cytosol)
Subsystem: Alternate Carbon and Nitrogen source, D Amino acids Metabolism

1. Deamino-NAD+ nucleotidohydrolase, EC 3.6.1.22, 3.6.1.9
   Deamino-NAD+ + H2O -> AMP + 2 H+ + Nicotinate D-ribonucleotide  (cytosol)
   Genes: k141_10_18
2. Nicotinate-mononucleotide adenylyltransferase, EC 6.3.5.1
   ATP + Deamino-NAD+ + L-Glutamine + H2O -> AMP + L-Glutamate + H+ + NAD+ + Diphosphate  (cytosol)
   Genes: k141_2_14
Subsystem: NAD Metabolism

1. Dihydrouracil dehydrogenase (NADP), EC 1.3.1.2
   5,6-dihydrouracil + NADP+ <-> H+ + NADPH + Uracil  (cytosol)
   Genes: k141_63_40 or (k141_38_77 and k141_63_40)
Subsystem: Pyrimidine catabolism

1. Enolase-phosphatase E1, EC 3.1.3.77
   2,3-diketo-5-methylthio-1-phosphopentane + H2O -> 1,2-Dihydroxy-5-(methylthio)pent-1-en-3-one + Phosphate  (cytosol)
Subsystem: Methionine Salvage

1. FMN reductase  NADPH dependent
   FMN C17H19N4O9P + H+ + NADPH -> Flavin mononucleotide reduced C17H21N4O9P + NADP+  (cytosol)
Subsystem: Membrane bioenergetics

1. Farnesyltranstransferase, EC 2.5.1.29
   Farnesyl diphosphate + Isopentenyl diphosphate -> Geranylgeranyl diphosphate + Diphosphate  (cytosol)
   Genes: k141_35_131 or k141_6_75
2. Hydroxymethylglutaryl CoA synthase, EC 2.3.3.10
   Acetoacetyl-CoA + Acetyl-CoA + H2O -> CoA + H+ + Hydroxymethylglutaryl CoA  (cytosol)
Subsystem: Cholesterol metabolism

1. Glyceraldehyde-3-phosphate dehydrogenase
   Glyceraldehyde 3-phosphate + NAD+ + Phosphate -> 3-Phospho-D-glyceroyl phosphate + NADH + H+  (cytosol)
   Genes: k141_6_139
2. D-ribulokinase (reversible)
   ATP + D-Ribulose -> ADP + D-Ribulose 5-phosphate + H+  (cytosol)
Subsystem: Energy Production and Conversion

1. Glucan hydrolysis by beta-1,4- and beta-1,3 glucosidase
   Beta-1,3/1,4-glucan (Barley, n=4, Glc beta1->3,4 Glc) + 3 H2O -> 4 D-Glucose  (cytosol)
   Genes: k141_50_31 or k141_50_53
2. Glucan hydrolysis by beta-1,4- and beta-1,3 glucosidase
   Beta-1,3/1,4-glucan (Barley, n=6, Glc beta1->3,4 Glc) + 5 H2O -> 6 D-Glucose  (cytosol)
   Genes: k141_50_31 or k141_50_53
Subsystem: Glucan Metabolism

1. Glutathione peridoxase, EC 1.11.1.9
   2 Reduced glutathione + Hydrogen peroxide -> Oxidized glutathione + 2 H2O  (cytosol)
   Genes: k141_20_7
Subsystem: Glutathione metabolism

1. Bidirectional [NiFe] Hydrogenase, EC 1.12.1.3, 1.12.1.5
   H+ + NADPH <-> Hydrogen + NADP+  (cytosol)
Subsystem: Hydrogen production

1. 3 hydroxyacyl CoA dehydrogenase
   3-Hydroxy-2-methylpropanoate + NAD+ -> H+ + S Methylmalonate semialdehyde + NADH  (cytosol)
2. B-ketoacyl synthetase (n-C14:0), EC 2.3.1.41
   Acetyl-CoA + 17 H+ + 6 Malonyl CoA + 12 NADPH -> 6 CO2 + 7 CoA + 5 H2O + 12 NADP+ + Tetradecanoate (n-C14:0)  (cytosol)
   Genes: k141_38_41
Subsystem: Lipids

1. 3-hydroxyadipyl-CoA dehydrogenase
   (3S)-3-Hydroxyadipyl-CoA -> Hydrogen + 3-Oxoadipyl-CoA  (cytosol)
   Genes: k141_35_91
Subsystem: Phenylacetyl-CoA pathway

1. 3-Mercaptopyruvate:Cyanide Sulfurtransferase
   Mercaptopyruvate + Sulfite -> Pyruvate + Thiosulfate  (cytosol)
Subsystem: Sulfite metabolism

1. Isocitrate dehydrogenase (NAD), EC 1.1.1.286, 1.1.1.41
   Isocitrate + NAD+ <-> 2-Oxoglutarate + CO2 + NADH  (cytosol)
   Genes: k141_10_14
Subsystem: Citrate cycle (TCA cycle)

1. B-ketoacyl synthetase (palmitate, n-C16:0), EC 2.3.1.41, 2.3.1.85
   Acetyl-CoA + 20 H+ + 7 Malonyl CoA + 14 NADPH -> 7 CO2 + 8 CoA + 6 H2O + Hexadecanoate (n-C16:0) + 14 NADP+  (cytosol)
   Genes: k141_38_41
Subsystem: Fatty acid elongation

1. R00457
   2-Oxoglutarate + L-Lysine <-> L 2 Aminoadipate 6 semialdehyde + L-Glutamate  (cytosol)
Subsystem: L-alpha-aminoadipic acid (L-AAA) biosynthesis

1. Laminaribiase
   H2O + Laminaribiose -> 2 D-Glucose  (cytosol)
   Genes: k141_50_31 or k141_50_53
Subsystem: Laminarine Metabolism

1. Mannase
   H2O + Mannotriose (beta-1,4) -> D-Mannose + Mannobiose (beta-1,4)  (cytosol)
2. Mannase
   H2O + Mannobiose (beta-1,4) -> 2 D-Mannose  (cytosol)
Subsystem: Mannan Metabolism

1. MECDPDH4E
   2-C-methyl-D-erythritol 2,4-cyclodiphosphate + Reduced ferredoxin + H+ <-> Oxidized ferredoxin + 1-hydroxy-2-methyl-2-(E)-butenyl 4-diphosphate + H2O  (cytosol)
   Genes: k141_35_128
2. 2C-methyl-D-erythritol 2,4 cyclodiphosphate dehydratase
   2-C-methyl-D-erythritol 2,4-cyclodiphosphate + NADPH -> 1-hydroxy-2-methyl-2-(E)-butenyl 4-diphosphate + H2O + NADP+  (cytosol)
   Genes: k141_35_128
Subsystem: Terpenoid backbone biosynthesis

1. 1D-myo-inositol-3-phosphate lyase (isomerizing), EC 5.5.1.4
   D-Glucose 6-phosphate <-> 1D-myo-Inositol 3-phosphate  (cytosol)
2. 1D-myo-Inositol 3-phosphate phosphohydrolase, EC 3.1.3.25
   H2O + 1D-myo-Inositol 3-phosphate -> Myo-Inositol + Phosphate  (cytosol)
   Genes: k141_35_14
Subsystem: Inositol phosphate metabolism

1. (S)-Methylmalonate semialdehyde:NAD+ oxidoreductase (CoA-propanoylating), EC 1.2.1.27
   CoA + (S)-Methylmalonate semialdehyde + NAD+ -> CO2 + NADH + Propanoyl-CoA  (cytosol)
2. Propionyl-CoA carboxylase, EC 6.4.1.3
   ATP + Bicarbonate + Propanoyl-CoA -> ADP + H+ + (S)-Methylmalonyl-CoA + Phosphate  (cytosol)
   Genes: k141_23_8 or (k141_23_7 and k141_23_8)
Subsystem: Propanoate metabolism

1. Mannitol dehydrogenase (fructose), EC 1.1.1.11, 1.1.1.67
   D-Mannitol + NAD+ -> D-Fructose + H+ + NADH  (cytosol)
   Genes: k141_23_51
2. Mannitol dehydrogenase, EC 1.1.1.255
   D-Mannitol + NAD+ <-> H+ + D-Mannose + NADH  (cytosol)
   Genes: k141_23_51
Subsystem: Mannitol Metabolism

1. Metanesulfonate reductase  NADPH2, EC 1.8.2.2
   Methanethiol + 3 H2O + 3 NADP+ <-> 4 H+ + Methanesulfonate + 3 NADPH  (cytosol)
2. PAPSSH, EC 3.6.2.2
   2 H+ + Adenosine 3',5'-bisphosphate + Sulfate <-> H2O + 3'-Phosphoadenylyl sulfate  (cytosol)
Subsystem: Sulfur metabolism

1. Nitrite transport, extracellular
   Nitrite [cytosol] <-> Nitrite [extracellular space]
2. Cation Diffusion Facilitator (Cdf) Tcdb:2.A.4.2.3
   Zinc [extracellular space] -> Zinc [cytosol]
   Genes: k141_50_43 or k141_6_53
Subsystem: Channel-type facilitator

1. Ammomnium proton dissociation
   H+ + Ammonia <-> Ammonium  (cytosol)
   Genes: none (spontaneous)
Subsystem: Other

1. Nitrate transport, extracellular
   Nitrate [extracellular space] <-> Nitrate [cytosol]
Subsystem: NO3 transport

1. Nucleoside-triphosphatase (ATP), EC 3.6.1.15, 3.6.1.3, 3.6.1.5, 3.6.1.8, 3.6.3.1, 3.6.3.10, 3.6.3.11, 3.6.3.12, 3.6.3.14, 3.6.3.15, 3.6.3.16, 3.6.3.17, 3.6.3.18, 3.6.3.19, 3.6.3.2, 3.6.3.20, 3.6.3.21, 3.6.3.22, 3.6.3.23, 3.6.3.24, 3.6.3.25, 3.6.3.26, 3.6.3.27, 3.6.3.28, 3.6.3.29, 3.6.3.3, 3.6.3.30, 3.6.3.31, 3.6.3.32, 3.6.3.33, 3.6.3.34, 3.6.3.35, 3.6.3.36, 3.6.3.37, 3.6.3.38, 3.6.3.39, 3.6.3.4, 3.6.3.40, 3.6.3.41, 3.6.3.42, 3.6.3.43, 3.6.3.44, 3.6.3.46, 3.6.3.47, 3.6.3.48, 3.6.3.49, 3.6.3.5, 3.6.3.50, 3.6.3.51, 3.6.3.52, 3.6.3.53, 3.6.3.54, 3.6.3.6, 3.6.3.7, 3.6.3.8, 3.6.3.9, 3.6.4.1, 3.6.4.10, 3.6.4.11, 3.6.4.12, 3.6.4.13, 3.6.4.2, 3.6.4.3, 3.6.4.4, 3.6.4.5, 3.6.4.6, 3.6.4.7, 3.6.4.8, 3.6.4.9
   ATP + H2O -> ADP + H+ + Phosphate  (cytosol)
   Genes: k141_38_48
2. ATP maintenance requirement, EC 3.6.1.15, 3.6.1.3, 3.6.1.5
   ATP + H2O -> ADP + H+ + Phosphate  (cytosol)
Subsystem: Biomass and maintenance functions

1. NTRARz
   Nitrate + Reduced thioredoxin -> H2O + Nitrite + Oxidized thioredoxin  (cytosol)
   Genes: k141_20_7
Subsystem: Nitrite metabolism

1. Ornithine transport via ABC system, EC 3.6.3.21
   ATP [cytosol] + H2O [cytosol] + Ornithine [extracellular space] -> ADP [cytosol] + H+ [cytosol] + Ornithine [cytosol] + Phosphate [cytosol]
   Genes: k141_35_108
Subsystem: ORN transport

1. Pyruvate carboxylase, EC 6.4.1.1
   ATP + Bicarbonate + Pyruvate -> ADP + H+ + Oxaloacetate + Phosphate  (cytosol)
   Genes: k141_23_7
2. Pyruvate dehydrogenase (dihydrolipoamide dehydrogenase) reversible, EC 1.8.1.4
   Dihydrolipoamide + NAD+ -> H+ + Lipoamide + NADH  (cytosol)
   Genes: k141_23_105 or k141_36_83
Subsystem: TCA cycle

1. Pyruvate dehydrogenase (lipoamide), EC 1.2.4.1
   H+ + Lipoamide + Pyruvate -> S-Acetyldihydrolipoamide + CO2  (cytosol)
   Genes: k141_23_105
2. Pyruvate dehydrogenase (dihydrolipoamide) reversible, EC 2.3.1.12, 2.3.1.168
   S-Acetyldihydrolipoamide + CoA <-> Acetyl-CoA + Dihydrolipoamide  (cytosol)
Subsystem: Gluconeogenesis

1. Phenethylamine oxidase, EC 1.4.3.21, 1.4.3.22, 1.4.3.4, 1.4.3.6
   H2O + O2 + Phenethylamine -> Hydrogen peroxide + Ammonium + Phenylacetaldehyde  (cytosol)
Subsystem: Phenylalanine metabolism

1. Phenethylamine pqq  oxidoreductase  deaminating
   H2O + Phenethylamine + Pyrroloquinoline-quinone -> Ammonium + Phenylacetaldehyde + Reduced pyrroloquinoline-quinone  (periplasm)
Subsystem: Aromatic Compounds Degradation, Phenylacetyl CoA Catabolom

1. Phosphoenolpyruvate carboxylase
   Bicarbonate + Phosphoenolpyruvate -> Oxaloacetate + Phosphate  (cytosol)
   Genes: k141_7_34
Subsystem: Pyruvate metabolism/TCA Reactions

1. PHHL2
   Phosphonoacetaldehyde + H2O + H+ + NAD+ -> NADH + Phosphonoacetate  (cytosol)
   Genes: k141_36_31
2. PHHL
   H2O + Phosphonoacetate <-> Acetate + 3 H+ + Phosphate  (cytosol)
Subsystem: Phosphonate and phosphate metabolism

1. Phosphoketolase (fructose-6-phosphate utilizing)
   D-Fructose 6-phosphate + Phosphate -> Acetyl phosphate + D-Erythrose 4-phosphate + H2O  (cytosol)
   Genes: k141_2_21
Subsystem: Calvin cycle/Pentose phosphate pathway

1. Polyphosphate utilization  GDP dependent
   47 GDP + Polyphosphate 50 -> 47 GTP + Inorganic triphosphate  (cytosol)
   Genes: k141_8_14
2. Polyphosphate kinase  PolyP synthesis
   47 ATP + Inorganic triphosphate <-> 47 ADP + Polyphosphate 50  (cytosol)
   Genes: k141_8_14
Subsystem: Inorganic polyphosphates metabolism

1. 4'-Phosphopantothenate:L-cysteine ligase, EC 6.3.2.5
   D-4'-Phosphopantothenate + ATP + L-Cysteine -> N-((R)-4-Phosphopantothenoyl)-L-cysteine + AMP + H+ + Diphosphate  (cytosol)
Subsystem: CoA Biosynthesis

1. Pseudouridylate synthase
   Alpha-D-Ribose 5-phosphate + Uracil -> H2O + Pseudouridine 5 phosphate  (cytosol)
   Genes: k141_35_154 or k141_64_36
Subsystem: Translation

1. Raffinose hydrolyzing enzyme, EC 3.2.1.26
   H2O + Raffinose -> D-Fructose + Melibiose  (cytosol)
   Genes: k141_35_135
Subsystem: Raffinose Metabolism

1. Raffinose hydrolase, EC 3.2.1.26
   H2O + Raffinose -> D-Fructose + Melibiose  (periplasm)
   Genes: k141_35_135
Subsystem: Alternate Carbon source

1. Succinyl-coA reductase (NADPH), EC 1.2.1.76
   H+ + NADPH + Succinyl-CoA <-> CoA + NADP+ + Succinic semialdehyde  (cytosol)
   Genes: k141_23_59
Subsystem: Oxidoreduction of electron transfer metabolites

1. THZSN
   L-Cysteine + 1-deoxy-D-xylulose + L-Tyrosine -> 4-Hydroxy-benzyl alcohol + 4-Methyl-5-(2-hydroxyethyl)-thiazole + CO2 + H2O + 2 H+ + Ammonium + Pyruvate  (cytosol)
   Genes: k141_36_103
Subsystem: Thiamin Biosynthesis

1. UDP-N-acetyl-D-glucosamine 2-epimerase (Hydrolysis), EC 3.2.1.183, 5.1.3.14, 5.1.3.7
   H2O + UDP-N-acetyl-D-glucosamine <-> N-Acetyl-D-mannosamine + H+ + UDP  (cytosol)
   Genes: k141_23_196
2. UDP-N-acetylglucosamine 4-epimerase, EC 5.1.3.2, 5.1.3.7
   UDP-N-acetyl-D-glucosamine <-> UDP-N-acetyl-D-galactosamine  (cytosol)
   Genes: k141_23_121
Subsystem: Aminosugar metabolism

1. UDP-N-acetylglucosamine-N-acetylmuramyl-(pentapeptide)pyrophosphoryl-undecaprenol N-acetylglucosamine transferase, EC 2.4.1.227
   Undecaprenyl-diphospho-N-acetylmuramoyl-L-alanyl-gamma-D-glutamyl-L-lysyl-D-alanyl-D-alanine + UDP-N-acetyl-D-glucosamine -> H+ + Undecaprenyl-diphospho-N-acetylmuramoyl-(N-acetylglucosamine)-L-alanyl-gamma-D-glutamyl-L-lysyl-D-alanyl-D-alanine + UDP  (cytosol)
   Genes: k141_1_13
Subsystem: Peptidoglycan Metabolism